Formation and hydrolysis of cholesterol esters in Homo sapiens
Subsystem of blankName (saracardoso/Metabolic_Models), a genome-scale metabolic model of Homo sapiens. It holds 173 reactions and 4 genes.

- cholesterol-ester-laur + H2O => cholesterol + H+ + lauric acid in the lysosome. MAR03538 (EC 3.1.1.13), encoded by LIPA or CEL.
- cholesterol-ester-tridec + H2O => cholesterol + H+ + tridecylic acid in the lysosome. MAR03539 (EC 3.1.1.13), encoded by LIPA or CEL.
- cholesterol-ester-myrist + H2O => cholesterol + H+ + myristic acid in the lysosome. MAR03540 (EC 3.1.1.13), encoded by LIPA or CEL.
- cholesterol-ester-9-tetrade + H2O => (9E)-tetradecenoic acid + cholesterol + H+ in the lysosome. MAR03541 (EC 3.1.1.13), encoded by LIPA or CEL.
- cholesterol-ester-7-tetrade + H2O => (7Z)-tetradecenoic acid + cholesterol + H+ in the lysosome. MAR03542 (EC 3.1.1.13), encoded by LIPA or CEL.
- cholesterol-ester-5-tetra + H2O => cholesterol + H+ + physeteric acid in the lysosome. MAR03543 (EC 3.1.1.13), encoded by LIPA or CEL.
- cholesterol-ester-penta + H2O => cholesterol + H+ + pentadecylic acid in the lysosome. MAR03544 (EC 3.1.1.13), encoded by LIPA or CEL.
- cholesterol-ester-palm + H2O => cholesterol + H+ + palmitate in the lysosome. MAR03545 (EC 3.1.1.13), encoded by LIPA or CEL. PMID 11230747, 8112342.
- cholesterol-ester-7-hexa + H2O => 7-palmitoleic acid + cholesterol + H+ in the lysosome. MAR03546 (EC 3.1.1.13), encoded by LIPA or CEL.
- cholesterol-ester-palmn + H2O => cholesterol + H+ + palmitolate in the lysosome. MAR03547 (EC 3.1.1.13), encoded by LIPA or CEL.
- cholesterol-ester-hepta + H2O => cholesterol + H+ + margaric acid in the lysosome. MAR03548 (EC 3.1.1.13), encoded by LIPA or CEL.
- cholesterol-ester-10-hepta + H2O => (10Z)-heptadecenoic acid + cholesterol + H+ in the lysosome. MAR03549 (EC 3.1.1.13), encoded by LIPA or CEL.
- cholesterol-ester-9-heptade + H2O => 9-heptadecylenic acid + cholesterol + H+ in the lysosome. MAR03550 (EC 3.1.1.13), encoded by LIPA or CEL.
- cholesterol-ester-stea + H2O => cholesterol + H+ + stearate in the lysosome. MAR03551 (EC 3.1.1.13), encoded by LIPA or CEL. PMID 11230747, 8112342.
- cholesterol-ester-ol + H2O => cholesterol + H+ + oleate in the lysosome. MAR03552 (EC 3.1.1.13), encoded by LIPA or CEL. PMID 11230747, 8112342.
- cholesterol-ester-13-octade + H2O => (13Z)-octadecenoic acid + cholesterol + H+ in the lysosome. MAR03553 (EC 3.1.1.13), encoded by LIPA or CEL.
- cholesterol-ester-cis-vac + H2O => cholesterol + cis-vaccenic acid + H+ in the lysosome. MAR03554 (EC 3.1.1.13), encoded by LIPA or CEL.
- cholesterol-ester-9-octa + H2O => cholesterol + elaidate + H+ in the lysosome. MAR03555 (EC 3.1.1.13), encoded by LIPA or CEL.
- cholesterol-ester-7-octade + H2O => (7Z)-octadecenoic acid + cholesterol + H+ in the lysosome. MAR03556 (EC 3.1.1.13), encoded by LIPA or CEL.
- cholesterol-ester-6,9-octa + H2O => (6Z,9Z)-octadecadienoic acid + cholesterol + H+ in the lysosome. MAR03557 (EC 3.1.1.13), encoded by LIPA or CEL.
- cholesterol-ester-nanode + H2O => cholesterol + H+ + nonadecylic acid in the lysosome. MAR03558 (EC 3.1.1.13), encoded by LIPA or CEL.
- cholesterol-ester-eico + H2O => cholesterol + eicosanoate + H+ in the lysosome. MAR03559 (EC 3.1.1.13), encoded by LIPA or CEL.
- cholesterol-ester-13-eicose + H2O => (13Z)-eicosenoic acid + cholesterol + H+ in the lysosome. MAR03560 (EC 3.1.1.13), encoded by LIPA or CEL.
- cholesterol-ester-11-eico + H2O => cholesterol + cis-gondoic acid + H+ in the lysosome. MAR03561 (EC 3.1.1.13), encoded by LIPA or CEL.
- cholesterol-ester-9-eicose + H2O => 9-eicosenoic acid + cholesterol + H+ in the lysosome. MAR03562 (EC 3.1.1.13), encoded by LIPA or CEL.
- cholesterol-ester-8,11-eico + H2O => 8,11-eicosadienoic acid + cholesterol + H+ in the lysosome. MAR03563 (EC 3.1.1.13), encoded by LIPA or CEL.
- cholesterol-ester-5,8,11-eico + H2O => cholesterol + H+ + mead acid in the lysosome. MAR03564 (EC 3.1.1.13), encoded by LIPA or CEL.
- cholesterol-ester-heneico + H2O => cholesterol + H+ + henicosanoic acid in the lysosome. MAR03565 (EC 3.1.1.13), encoded by LIPA or CEL.
- cholesterol-ester-docosa + H2O => behenic acid + cholesterol + H+ in the lysosome. MAR03566 (EC 3.1.1.13), encoded by LIPA or CEL.
- cholesterol-ester-13-docose + H2O => cholesterol + cis-erucic acid + H+ in the lysosome. MAR03567 (EC 3.1.1.13), encoded by LIPA or CEL.
- cholesterol-ester-11-docose + H2O => cholesterol + cis-cetoleic acid + H+ in the lysosome. MAR03568 (EC 3.1.1.13), encoded by LIPA or CEL.
- cholesterol-ester-trico + H2O => cholesterol + H+ + tricosanoic acid in the lysosome. MAR03569 (EC 3.1.1.13), encoded by LIPA or CEL.
- cholesterol-ester-tetraco + H2O => cholesterol + H+ + lignocerate in the lysosome. MAR03570 (EC 3.1.1.13), encoded by LIPA or CEL.
- cholesterol-ester-15-tetra + H2O => cholesterol + H+ + nervonic acid in the lysosome. MAR03571 (EC 3.1.1.13), encoded by LIPA or CEL.
- cholesterol-ester-hexacosa + H2O => cerotic acid + cholesterol + H+ in the lysosome. MAR03572 (EC 3.1.1.13), encoded by LIPA or CEL.
- cholesterol-ester-hexecose + H2O => cholesterol + H+ + ximenic acid in the lysosome. MAR03573 (EC 3.1.1.13), encoded by LIPA or CEL.
- cholesterol-ester-linolen + H2O => cholesterol + H+ + linolenate in the lysosome. MAR03574 (EC 3.1.1.13), encoded by LIPA or CEL.
- cholesterol-ester-6,9,12,15-octa + H2O => cholesterol + H+ + stearidonic acid in the lysosome. MAR03575 (EC 3.1.1.13), encoded by LIPA or CEL.
- cholesterol-ester-8,11,14,17-eico + H2O => cholesterol + H+ + omega-3-arachidonic acid in the lysosome. MAR03576 (EC 3.1.1.13), encoded by LIPA or CEL.
- cholesterol-ester-5,8,11,14,17-eico + H2O => cholesterol + EPA + H+ in the lysosome. MAR03577 (EC 3.1.1.13), encoded by LIPA or CEL.
- cholesterol-ester-7,10,13,16,19-docosa + H2O => cholesterol + DPA + H+ in the lysosome. MAR03578 (EC 3.1.1.13), encoded by LIPA or CEL.
- cholesterol-ester-9,12,15,18,21-tetra + H2O => (9Z,12Z,15Z,18Z,21Z)-TPA + cholesterol + H+ in the lysosome. MAR03579 (EC 3.1.1.13), encoded by LIPA or CEL.
- cholesterol-ester-6,9,12,15,18,21-tetra + H2O => (6Z,9Z,12Z,15Z,18Z,21Z)-THA + cholesterol + H+ in the lysosome. MAR03580 (EC 3.1.1.13), encoded by LIPA or CEL.
- cholesterol-ester-4,7,10,13,16,19-doco + H2O => cholesterol + DHA + H+ in the lysosome. MAR03581 (EC 3.1.1.13), encoded by LIPA or CEL.
- cholesterol-ester-11,14,17-eico + H2O => (11Z,14Z,17Z)-eicosatrienoic acid + cholesterol + H+ in the lysosome. MAR03582 (EC 3.1.1.13), encoded by LIPA or CEL.
- cholesterol-ester-13,16,19-doco + H2O => 13,16,19-docosatrienoic acid + cholesterol + H+ in the lysosome. MAR03583 (EC 3.1.1.13), encoded by LIPA or CEL.
- cholesterol-ester-10,13,16,19-docosa + H2O => 10,13,16,19-docosatetraenoic acid + cholesterol + H+ in the lysosome. MAR03584 (EC 3.1.1.13), encoded by LIPA or CEL.
- cholesterol-ester-12,15,18,21-tetracosa + H2O => 12,15,18,21-tetracosatetraenoic acid + cholesterol + H+ in the lysosome. MAR03585 (EC 3.1.1.13), encoded by LIPA or CEL.
- cholesterol-ester-lin + H2O => cholesterol + H+ + linoleate in the lysosome. MAR03586 (EC 3.1.1.13), encoded by LIPA or CEL. PMID 11230747, 8112342.
- cholesterol-ester-gamma-lin + H2O => cholesterol + gamma-linolenate + H+ in the lysosome. MAR03587 (EC 3.1.1.13), encoded by LIPA or CEL.
- cholesterol-ester-dihomo-gamma + H2O => cholesterol + dihomo-gamma-linolenate + H+ in the lysosome. MAR03588 (EC 3.1.1.13), encoded by LIPA or CEL.
- cholesterol-ester-arach + H2O => arachidonate + cholesterol + H+ in the lysosome. MAR03589 (EC 3.1.1.13), encoded by LIPA or CEL. PMID 11230747, 8112342.
- cholesterol-ester-7,10,13,16-docosa + H2O => adrenic acid + cholesterol + H+ in the lysosome. MAR03590 (EC 3.1.1.13), encoded by LIPA or CEL.
- cholesterol-ester-9,12,15,18-tetraco + H2O => (9Z,12Z,15Z,18Z)-TTA + cholesterol + H+ in the lysosome. MAR03591 (EC 3.1.1.13), encoded by LIPA or CEL.
- cholesterol-ester-6,9,12,15,18-tetraco + H2O => (6Z,9Z,12Z,15Z,18Z)-TPA + cholesterol + H+ in the lysosome. MAR03592 (EC 3.1.1.13), encoded by LIPA or CEL.
- cholesterol-ester-4,7,10,13,16-docosa + H2O => (4Z,7Z,10Z,13Z,16Z)-DPA + cholesterol + H+ in the lysosome. MAR03593 (EC 3.1.1.13), encoded by LIPA or CEL.
- cholesterol-ester-11,14-eicosa + H2O => (11Z,14Z)-eicosadienoic acid + cholesterol + H+ in the lysosome. MAR03594 (EC 3.1.1.13), encoded by LIPA or CEL.
- cholesterol-ester-13,16-docosa + H2O => (13Z,16Z)-docosadienoic acid + cholesterol + H+ in the lysosome. MAR03595 (EC 3.1.1.13), encoded by LIPA or CEL.
- cholesterol-ester-10,13,16-docosa + H2O => 10,13,16-docosatriynoic acid + cholesterol + H+ in the lysosome. MAR03596 (EC 3.1.1.13), encoded by LIPA or CEL.
- cholesterol + lauroyl-CoA => cholesterol-ester-laur + CoA in the endoplasmic reticulum. MAR03625 (EC 2.3.1.26), encoded by SOAT1 or SOAT2. Closed in the default model.
- cholesterol-ester-laur + H2O => cholesterol + H+ + lauric acid in the endoplasmic reticulum. MAR03684 (EC 3.1.1.13), encoded by LIPA or CEL. Closed in the default model.
- cholesterol + tridecanoyl-CoA => cholesterol-ester-tridec + CoA in the endoplasmic reticulum. MAR03626 (EC 2.3.1.26), encoded by SOAT1 or SOAT2. Closed in the default model.
- cholesterol-ester-tridec + H2O => cholesterol + H+ + tridecylic acid in the endoplasmic reticulum. MAR03685 (EC 3.1.1.13), encoded by LIPA or CEL. Closed in the default model.
- cholesterol + myristoyl-CoA => cholesterol-ester-myrist + CoA in the endoplasmic reticulum. MAR03627 (EC 2.3.1.26), encoded by SOAT1 or SOAT2. Closed in the default model.
- cholesterol-ester-myrist + H2O => cholesterol + H+ + myristic acid in the endoplasmic reticulum. MAR03686 (EC 3.1.1.13), encoded by LIPA or CEL. Closed in the default model.
- (9E)-tetradecenoyl-CoA + cholesterol => cholesterol-ester-9-tetrade + CoA in the endoplasmic reticulum. MAR03628 (EC 2.3.1.26), encoded by SOAT1 or SOAT2. Closed in the default model.
- cholesterol-ester-9-tetrade + H2O => (9E)-tetradecenoic acid + cholesterol + H+ in the endoplasmic reticulum. MAR03687 (EC 3.1.1.13), encoded by LIPA or CEL. Closed in the default model.
- (7Z)-tetradecenoyl-CoA + cholesterol => cholesterol-ester-7-tetrade + CoA in the endoplasmic reticulum. MAR03629 (EC 2.3.1.26), encoded by SOAT1 or SOAT2. Closed in the default model.
- cholesterol-ester-7-tetrade + H2O => (7Z)-tetradecenoic acid + cholesterol + H+ in the endoplasmic reticulum. MAR03688 (EC 3.1.1.13), encoded by LIPA or CEL. Closed in the default model.
- 5-tetradecenoyl-CoA + cholesterol => cholesterol-ester-5-tetra + CoA in the endoplasmic reticulum. MAR03630 (EC 2.3.1.26), encoded by SOAT1 or SOAT2. Closed in the default model.
- cholesterol-ester-5-tetra + H2O => cholesterol + H+ + physeteric acid in the endoplasmic reticulum. MAR03689 (EC 3.1.1.13), encoded by LIPA or CEL. Closed in the default model.
- cholesterol + pentadecanoyl-CoA => cholesterol-ester-penta + CoA in the endoplasmic reticulum. MAR03631 (EC 2.3.1.26), encoded by SOAT1 or SOAT2. Closed in the default model.
- cholesterol-ester-penta + H2O => cholesterol + H+ + pentadecylic acid in the endoplasmic reticulum. MAR03690 (EC 3.1.1.13), encoded by LIPA or CEL. Closed in the default model.
- cholesterol + palmitoyl-CoA => cholesterol-ester-palm + CoA in the endoplasmic reticulum. MAR03632 (EC 2.3.1.26), encoded by SOAT1 or SOAT2. PMID 2760547, 7822296, 9242919. Closed in the default model.
- cholesterol-ester-palm + H2O => cholesterol + H+ + palmitate in the endoplasmic reticulum. MAR03691 (EC 3.1.1.13), encoded by LIPA or CEL. PMID 11230747, 8112342. Closed in the default model.
- 7-hexadecenoyl-CoA + cholesterol => cholesterol-ester-7-hexa + CoA in the endoplasmic reticulum. MAR03633 (EC 2.3.1.26), encoded by SOAT1 or SOAT2. Closed in the default model.
- cholesterol-ester-7-hexa + H2O => 7-palmitoleic acid + cholesterol + H+ in the endoplasmic reticulum. MAR03692 (EC 3.1.1.13), encoded by LIPA or CEL. Closed in the default model.
- cholesterol + palmitoleoyl-CoA => cholesterol-ester-palmn + CoA in the endoplasmic reticulum. MAR03634 (EC 2.3.1.26), encoded by SOAT1 or SOAT2. PMID 2760547, 7822296, 9242919. Closed in the default model.
- cholesterol-ester-palmn + H2O => cholesterol + H+ + palmitolate in the endoplasmic reticulum. MAR03693 (EC 3.1.1.13), encoded by LIPA or CEL. PMID 11230747, 8112342. Closed in the default model.
- cholesterol + heptadecanoyl-CoA => cholesterol-ester-hepta + CoA in the endoplasmic reticulum. MAR03635 (EC 2.3.1.26), encoded by SOAT1 or SOAT2. Closed in the default model.
- cholesterol-ester-hepta + H2O => cholesterol + H+ + margaric acid in the endoplasmic reticulum. MAR03694 (EC 3.1.1.13), encoded by LIPA or CEL. Closed in the default model.
- (10Z)-heptadecenoyl-CoA + cholesterol => cholesterol-ester-10-hepta + CoA in the endoplasmic reticulum. MAR03636 (EC 2.3.1.26), encoded by SOAT1 or SOAT2. Closed in the default model.
- cholesterol-ester-10-hepta + H2O => (10Z)-heptadecenoic acid + cholesterol + H+ in the endoplasmic reticulum. MAR03695 (EC 3.1.1.13), encoded by LIPA or CEL. Closed in the default model.
- 9-heptadecenoyl-CoA + cholesterol => cholesterol-ester-9-heptade + CoA in the endoplasmic reticulum. MAR03637 (EC 2.3.1.26), encoded by SOAT1 or SOAT2. Closed in the default model.
- cholesterol-ester-9-heptade + H2O => 9-heptadecylenic acid + cholesterol + H+ in the endoplasmic reticulum. MAR03696 (EC 3.1.1.13), encoded by LIPA or CEL. Closed in the default model.
- cholesterol + stearoyl-CoA => cholesterol-ester-stea + CoA in the endoplasmic reticulum. MAR03638 (EC 2.3.1.26), encoded by SOAT1 or SOAT2. PMID 2760547, 7822296, 9242919. Closed in the default model.
- cholesterol-ester-stea + H2O => cholesterol + H+ + stearate in the endoplasmic reticulum. MAR03697 (EC 3.1.1.13), encoded by LIPA or CEL. PMID 11230747, 8112342. Closed in the default model.
- (13Z)-octadecenoyl-CoA + cholesterol => cholesterol-ester-13-octade + CoA in the endoplasmic reticulum. MAR03639 (EC 2.3.1.26), encoded by SOAT1 or SOAT2. Closed in the default model.
- cholesterol-ester-13-octade + H2O => (13Z)-octadecenoic acid + cholesterol + H+ in the endoplasmic reticulum. MAR03698 (EC 3.1.1.13), encoded by LIPA or CEL. Closed in the default model.
- cholesterol + cis-vaccenoyl-CoA => cholesterol-ester-cis-vac + CoA in the endoplasmic reticulum. MAR03640 (EC 2.3.1.26), encoded by SOAT1 or SOAT2. Closed in the default model.
- cholesterol-ester-cis-vac + H2O => cholesterol + cis-vaccenic acid + H+ in the endoplasmic reticulum. MAR03699 (EC 3.1.1.13), encoded by LIPA or CEL. Closed in the default model.
- cholesterol + oleoyl-CoA => cholesterol-ester-ol + CoA in the endoplasmic reticulum. MAR03641 (EC 2.3.1.26), encoded by SOAT1 or SOAT2. PMID 2760547, 7822296, 9242919. Closed in the default model.
- cholesterol-ester-ol + H2O => cholesterol + H+ + oleate in the endoplasmic reticulum. MAR03700 (EC 3.1.1.13), encoded by LIPA or CEL. PMID 11230747, 8112342. Closed in the default model.
- (9E)-octadecenoyl-CoA + cholesterol => cholesterol-ester-9-octa + CoA in the endoplasmic reticulum. MAR03642 (EC 2.3.1.26), encoded by SOAT1 or SOAT2. Closed in the default model.
- cholesterol-ester-9-octa + H2O => cholesterol + elaidate + H+ in the endoplasmic reticulum. MAR03701 (EC 3.1.1.13), encoded by LIPA or CEL. Closed in the default model.
- (7Z)-octadecenoyl-CoA + cholesterol => cholesterol-ester-7-octade + CoA in the endoplasmic reticulum. MAR03643 (EC 2.3.1.26), encoded by SOAT1 or SOAT2. Closed in the default model.
- (6Z,9Z)-octadecadienoyl-CoA + cholesterol => cholesterol-ester-6,9-octa + CoA in the endoplasmic reticulum. MAR03644 (EC 2.3.1.26), encoded by SOAT1 or SOAT2. Closed in the default model.
- cholesterol-ester-6,9-octa + H2O => (6Z,9Z)-octadecadienoic acid + cholesterol + H+ in the endoplasmic reticulum. MAR03703 (EC 3.1.1.13), encoded by LIPA or CEL. Closed in the default model.
- cholesterol + nonadecanoyl-CoA => cholesterol-ester-nanode + CoA in the endoplasmic reticulum. MAR03645 (EC 2.3.1.26), encoded by SOAT1 or SOAT2. Closed in the default model.
- cholesterol-ester-nanode + H2O => cholesterol + H+ + nonadecylic acid in the endoplasmic reticulum. MAR03704 (EC 3.1.1.13), encoded by LIPA or CEL. Closed in the default model.
- cholesterol + eicosanoyl-CoA => cholesterol-ester-eico + CoA in the endoplasmic reticulum. MAR03646 (EC 2.3.1.26), encoded by SOAT1 or SOAT2. Closed in the default model.
- cholesterol-ester-eico + H2O => cholesterol + eicosanoate + H+ in the endoplasmic reticulum. MAR03705 (EC 3.1.1.13), encoded by LIPA or CEL. Closed in the default model.
- (13Z)-eicosenoyl-CoA + cholesterol => cholesterol-ester-13-eicose + CoA in the endoplasmic reticulum. MAR03647 (EC 2.3.1.26), encoded by SOAT1 or SOAT2. Closed in the default model.
- cholesterol-ester-13-eicose + H2O => (13Z)-eicosenoic acid + cholesterol + H+ in the endoplasmic reticulum. MAR03706 (EC 3.1.1.13), encoded by LIPA or CEL. Closed in the default model.
- (11Z)-eicosenoyl-CoA + cholesterol => cholesterol-ester-11-eico + CoA in the endoplasmic reticulum. MAR03648 (EC 2.3.1.26), encoded by SOAT1 or SOAT2. Closed in the default model.
- cholesterol-ester-11-eico + H2O => cholesterol + cis-gondoic acid + H+ in the endoplasmic reticulum. MAR03707 (EC 3.1.1.13), encoded by LIPA or CEL. Closed in the default model.
- 9-eicosenoyl-CoA + cholesterol => cholesterol-ester-9-eicose + CoA in the endoplasmic reticulum. MAR03649 (EC 2.3.1.26), encoded by SOAT1 or SOAT2. Closed in the default model.
- cholesterol-ester-9-eicose + H2O => 9-eicosenoic acid + cholesterol + H+ in the endoplasmic reticulum. MAR03708 (EC 3.1.1.13), encoded by LIPA or CEL. Closed in the default model.
- (8Z,11Z)-eicosadienoyl-CoA + cholesterol => cholesterol-ester-8,11-eico + CoA in the endoplasmic reticulum. MAR03650 (EC 2.3.1.26), encoded by SOAT1 or SOAT2. Closed in the default model.
- cholesterol-ester-8,11-eico + H2O => 8,11-eicosadienoic acid + cholesterol + H+ in the endoplasmic reticulum. MAR03709 (EC 3.1.1.13), encoded by LIPA or CEL. Closed in the default model.
- (5Z,8Z,11Z)-eicosatrienoyl-CoA + cholesterol => cholesterol-ester-5,8,11-eico + CoA in the endoplasmic reticulum. MAR03651 (EC 2.3.1.26), encoded by SOAT1 or SOAT2. Closed in the default model.
- cholesterol-ester-5,8,11-eico + H2O => cholesterol + H+ + mead acid in the endoplasmic reticulum. MAR03710 (EC 3.1.1.13), encoded by LIPA or CEL. Closed in the default model.
- cholesterol + heneicosanoyl-CoA => cholesterol-ester-heneico + CoA in the endoplasmic reticulum. MAR03652 (EC 2.3.1.26), encoded by SOAT1 or SOAT2. Closed in the default model.
- cholesterol-ester-heneico + H2O => cholesterol + H+ + henicosanoic acid in the endoplasmic reticulum. MAR03711 (EC 3.1.1.13), encoded by LIPA or CEL. Closed in the default model.
- cholesterol + docosanoyl-CoA => cholesterol-ester-docosa + CoA in the endoplasmic reticulum. MAR03653 (EC 2.3.1.26), encoded by SOAT1 or SOAT2. Closed in the default model.
- cholesterol-ester-docosa + H2O => behenic acid + cholesterol + H+ in the endoplasmic reticulum. MAR03712 (EC 3.1.1.13), encoded by LIPA or CEL. Closed in the default model.
- (13Z)-docosenoyl-CoA + cholesterol => cholesterol-ester-13-docose + CoA in the endoplasmic reticulum. MAR03654 (EC 2.3.1.26), encoded by SOAT1 or SOAT2. Closed in the default model.
- cholesterol-ester-13-docose + H2O => cholesterol + cis-erucic acid + H+ in the endoplasmic reticulum. MAR03713 (EC 3.1.1.13), encoded by LIPA or CEL. Closed in the default model.
- (11Z)-docosenoyl-CoA + cholesterol => cholesterol-ester-11-docose + CoA in the endoplasmic reticulum. MAR03655 (EC 2.3.1.26), encoded by SOAT1 or SOAT2. Closed in the default model.
- cholesterol-ester-11-docose + H2O => cholesterol + cis-cetoleic acid + H+ in the endoplasmic reticulum. MAR03714 (EC 3.1.1.13), encoded by LIPA or CEL. Closed in the default model.
- cholesterol + tricosanoyl-CoA => cholesterol-ester-trico + CoA in the endoplasmic reticulum. MAR03656 (EC 2.3.1.26), encoded by SOAT1 or SOAT2. Closed in the default model.
- cholesterol-ester-trico + H2O => cholesterol + H+ + tricosanoic acid in the endoplasmic reticulum. MAR03715 (EC 3.1.1.13), encoded by LIPA or CEL. Closed in the default model.
- cholesterol + tetracosanoyl-CoA => cholesterol-ester-tetraco + CoA in the endoplasmic reticulum. MAR03657 (EC 2.3.1.26), encoded by SOAT1 or SOAT2. Closed in the default model.
- cholesterol-ester-tetraco + H2O => cholesterol + H+ + lignocerate in the endoplasmic reticulum. MAR03716 (EC 3.1.1.13), encoded by LIPA or CEL. Closed in the default model.
- (15Z)-tetracosenoyl-CoA + cholesterol => cholesterol-ester-15-tetra + CoA in the endoplasmic reticulum. MAR03658 (EC 2.3.1.26), encoded by SOAT1 or SOAT2. Closed in the default model.
- cholesterol-ester-15-tetra + H2O => cholesterol + H+ + nervonic acid in the endoplasmic reticulum. MAR03717 (EC 3.1.1.13), encoded by LIPA or CEL. Closed in the default model.
- cholesterol + hexacosanoyl-CoA => cholesterol-ester-hexacosa + CoA in the endoplasmic reticulum. MAR03659 (EC 2.3.1.26), encoded by SOAT1 or SOAT2. Closed in the default model.
- cholesterol-ester-hexacosa + H2O => cerotic acid + cholesterol + H+ in the endoplasmic reticulum. MAR03718 (EC 3.1.1.13), encoded by LIPA or CEL. Closed in the default model.
- cholesterol + hexacosenoyl-CoA => cholesterol-ester-hexecose + CoA in the endoplasmic reticulum. MAR03660 (EC 2.3.1.26), encoded by SOAT1 or SOAT2. Closed in the default model.
- cholesterol-ester-hexecose + H2O => cholesterol + H+ + ximenic acid in the endoplasmic reticulum. MAR03719 (EC 3.1.1.13), encoded by LIPA or CEL. Closed in the default model.
- cholesterol + linolenoyl-CoA => cholesterol-ester-linolen + CoA in the endoplasmic reticulum. MAR03661 (EC 2.3.1.26), encoded by SOAT1 or SOAT2. PMID 2760547, 7822296, 9242919. Closed in the default model.
- cholesterol-ester-linolen + H2O => cholesterol + H+ + linolenate in the endoplasmic reticulum. MAR03720 (EC 3.1.1.13), encoded by LIPA or CEL. PMID 11230747, 8112342. Closed in the default model.
- (6Z,9Z,12Z,15Z)-octadecatetraenoyl-CoA + cholesterol => cholesterol-ester-6,9,12,15-octa + CoA in the endoplasmic reticulum. MAR03662 (EC 2.3.1.26), encoded by SOAT1 or SOAT2. Closed in the default model.
- cholesterol-ester-6,9,12,15-octa + H2O => cholesterol + H+ + stearidonic acid in the endoplasmic reticulum. MAR03721 (EC 3.1.1.13), encoded by LIPA or CEL. Closed in the default model.
- (8Z,11Z,14Z,17Z)-eicosatetraenoyl-CoA + cholesterol => cholesterol-ester-8,11,14,17-eico + CoA in the endoplasmic reticulum. MAR03663 (EC 2.3.1.26), encoded by SOAT1 or SOAT2. Closed in the default model.
- cholesterol-ester-8,11,14,17-eico + H2O => cholesterol + H+ + omega-3-arachidonic acid in the endoplasmic reticulum. MAR03722 (EC 3.1.1.13), encoded by LIPA or CEL. Closed in the default model.
- (5Z,8Z,11Z,14Z,17Z)-eicosapentaenoyl-CoA + cholesterol => cholesterol-ester-5,8,11,14,17-eico + CoA in the endoplasmic reticulum. MAR03664 (EC 2.3.1.26), encoded by SOAT1 or SOAT2. Closed in the default model.
- cholesterol-ester-5,8,11,14,17-eico + H2O => cholesterol + EPA + H+ in the endoplasmic reticulum. MAR03723 (EC 3.1.1.13), encoded by LIPA or CEL. Closed in the default model.
- (7Z,10Z,13Z,16Z,19Z)-docosapentaenoyl-CoA + cholesterol => cholesterol-ester-7,10,13,16,19-docosa + CoA in the endoplasmic reticulum. MAR03665 (EC 2.3.1.26), encoded by SOAT1 or SOAT2. Closed in the default model.
- cholesterol-ester-7,10,13,16,19-docosa + H2O => cholesterol + DPA + H+ in the endoplasmic reticulum. MAR03724 (EC 3.1.1.13), encoded by LIPA or CEL. Closed in the default model.
- (9Z,12Z,15Z,18Z,21Z)-tetracosapentaenoyl-CoA + cholesterol => cholesterol-ester-9,12,15,18,21-tetra + CoA in the endoplasmic reticulum. MAR03666 (EC 2.3.1.26), encoded by SOAT1 or SOAT2. Closed in the default model.
- cholesterol-ester-9,12,15,18,21-tetra + H2O => (9Z,12Z,15Z,18Z,21Z)-TPA + cholesterol + H+ in the endoplasmic reticulum. MAR03725 (EC 3.1.1.13), encoded by LIPA or CEL. Closed in the default model.
- (6Z,9Z,12Z,15Z,18Z,21Z)-tetracosahexaenoyl-CoA + cholesterol => cholesterol-ester-6,9,12,15,18,21-tetra + CoA in the endoplasmic reticulum. MAR03667 (EC 2.3.1.26), encoded by SOAT1 or SOAT2. Closed in the default model.
- cholesterol-ester-6,9,12,15,18,21-tetra + H2O => (6Z,9Z,12Z,15Z,18Z,21Z)-THA + cholesterol + H+ in the endoplasmic reticulum. MAR03726 (EC 3.1.1.13), encoded by LIPA or CEL. Closed in the default model.
- (4Z,7Z,10Z,13Z,16Z,19Z)-docosahexaenoyl-CoA + cholesterol => cholesterol-ester-4,7,10,13,16,19-doco + CoA in the endoplasmic reticulum. MAR03668 (EC 2.3.1.26), encoded by SOAT1 or SOAT2. Closed in the default model.
- cholesterol-ester-4,7,10,13,16,19-doco + H2O => cholesterol + DHA + H+ in the endoplasmic reticulum. MAR03727 (EC 3.1.1.13), encoded by LIPA or CEL. Closed in the default model.
- (11Z,14Z,17Z)-eicosatrienoyl-CoA + cholesterol => cholesterol-ester-11,14,17-eico + CoA in the endoplasmic reticulum. MAR03669 (EC 2.3.1.26), encoded by SOAT1 or SOAT2. Closed in the default model.
- cholesterol-ester-11,14,17-eico + H2O => (11Z,14Z,17Z)-eicosatrienoic acid + cholesterol + H+ in the endoplasmic reticulum. MAR03728 (EC 3.1.1.13), encoded by LIPA or CEL. Closed in the default model.
- 13,16,19-docosatrienoyl-CoA + cholesterol => cholesterol-ester-13,16,19-doco + CoA in the endoplasmic reticulum. MAR03670 (EC 2.3.1.26), encoded by SOAT1 or SOAT2. Closed in the default model.
- cholesterol-ester-13,16,19-doco + H2O => 13,16,19-docosatrienoic acid + cholesterol + H+ in the endoplasmic reticulum. MAR03729 (EC 3.1.1.13), encoded by LIPA or CEL. Closed in the default model.
- 10,13,16,19-docosatetraenoyl-CoA + cholesterol => cholesterol-ester-10,13,16,19-docosa + CoA in the endoplasmic reticulum. MAR03671 (EC 2.3.1.26), encoded by SOAT1 or SOAT2. Closed in the default model.
- 12,15,18,21-tetracosatetraenoyl-CoA + cholesterol => cholesterol-ester-12,15,18,21-tetracosa + CoA in the endoplasmic reticulum. MAR03672 (EC 2.3.1.26), encoded by SOAT1 or SOAT2. Closed in the default model.
- cholesterol + linoleoyl-CoA => cholesterol-ester-lin + CoA in the endoplasmic reticulum. MAR03673 (EC 2.3.1.26), encoded by SOAT1 or SOAT2. PMID 2760547, 7822296, 9242919. Closed in the default model.
- cholesterol-ester-lin + H2O => cholesterol + H+ + linoleate in the endoplasmic reticulum. MAR03732 (EC 3.1.1.13), encoded by LIPA or CEL. PMID 11230747, 8112342. Closed in the default model.
- cholesterol + gamma-linolenoyl-CoA => cholesterol-ester-gamma-lin + CoA in the endoplasmic reticulum. MAR03674 (EC 2.3.1.26), encoded by SOAT1 or SOAT2. PMID 2760547, 7822296, 9242919. Closed in the default model.
- cholesterol-ester-gamma-lin + H2O => cholesterol + gamma-linolenate + H+ in the endoplasmic reticulum. MAR03733 (EC 3.1.1.13), encoded by LIPA or CEL. PMID 11230747, 8112342. Closed in the default model.
- cholesterol + dihomo-gamma-linolenoyl-CoA => cholesterol-ester-dihomo-gamma + CoA in the endoplasmic reticulum. MAR03675 (EC 2.3.1.26), encoded by SOAT1 or SOAT2. Closed in the default model.
- cholesterol-ester-dihomo-gamma + H2O => cholesterol + dihomo-gamma-linolenate + H+ in the endoplasmic reticulum. MAR03734 (EC 3.1.1.13), encoded by LIPA or CEL. Closed in the default model.
- arachidonyl-CoA + cholesterol => cholesterol-ester-arach + CoA in the endoplasmic reticulum. MAR03676 (EC 2.3.1.26), encoded by SOAT1 or SOAT2. PMID 2760547, 7822296, 9242919. Closed in the default model.
- cholesterol-ester-arach + H2O => arachidonate + cholesterol + H+ in the endoplasmic reticulum. MAR03735 (EC 3.1.1.13), encoded by LIPA or CEL. PMID 11230747, 8112342. Closed in the default model.
- (7Z,10Z,13Z,16Z)-docosatetraenoyl-CoA + cholesterol => cholesterol-ester-7,10,13,16-docosa + CoA in the endoplasmic reticulum. MAR03677 (EC 2.3.1.26), encoded by SOAT1 or SOAT2. Closed in the default model.
- cholesterol-ester-7,10,13,16-docosa + H2O => adrenic acid + cholesterol + H+ in the endoplasmic reticulum. MAR03736 (EC 3.1.1.13), encoded by LIPA or CEL. Closed in the default model.
- (9Z,12Z,15Z,18Z)-tetracosatetraenoyl-CoA + cholesterol => cholesterol-ester-9,12,15,18-tetraco + CoA in the endoplasmic reticulum. MAR03678 (EC 2.3.1.26), encoded by SOAT1 or SOAT2. Closed in the default model.
- cholesterol-ester-9,12,15,18-tetraco + H2O => (9Z,12Z,15Z,18Z)-TTA + cholesterol + H+ in the endoplasmic reticulum. MAR03737 (EC 3.1.1.13), encoded by LIPA or CEL. Closed in the default model.
- (6Z,9Z,12Z,15Z,18Z)-tetracosapentaenoyl-CoA + cholesterol => cholesterol-ester-6,9,12,15,18-tetraco + CoA in the endoplasmic reticulum. MAR03679 (EC 2.3.1.26), encoded by SOAT1 or SOAT2. Closed in the default model.
- cholesterol-ester-6,9,12,15,18-tetraco + H2O => (6Z,9Z,12Z,15Z,18Z)-TPA + cholesterol + H+ in the endoplasmic reticulum. MAR03738 (EC 3.1.1.13), encoded by LIPA or CEL. Closed in the default model.
- (4Z,7Z,10Z,13Z,16Z)-docosapentaenoyl-CoA + cholesterol => cholesterol-ester-4,7,10,13,16-docosa + CoA in the endoplasmic reticulum. MAR03680 (EC 2.3.1.26), encoded by SOAT1 or SOAT2. Closed in the default model.
- cholesterol-ester-4,7,10,13,16-docosa + H2O => (4Z,7Z,10Z,13Z,16Z)-DPA + cholesterol + H+ in the endoplasmic reticulum. MAR03739 (EC 3.1.1.13), encoded by LIPA or CEL. Closed in the default model.
- (11Z,14Z)-eicosadienoyl-CoA + cholesterol => cholesterol-ester-11,14-eicosa + CoA in the endoplasmic reticulum. MAR03681 (EC 2.3.1.26), encoded by SOAT1 or SOAT2. Closed in the default model.
- cholesterol-ester-11,14-eicosa + H2O => (11Z,14Z)-eicosadienoic acid + cholesterol + H+ in the endoplasmic reticulum. MAR03740 (EC 3.1.1.13), encoded by LIPA or CEL. Closed in the default model.
- (13Z,16Z)-docosadienoyl-CoA + cholesterol => cholesterol-ester-13,16-docosa + CoA in the endoplasmic reticulum. MAR03682 (EC 2.3.1.26), encoded by SOAT1 or SOAT2. Closed in the default model.
- cholesterol-ester-13,16-docosa + H2O => (13Z,16Z)-docosadienoic acid + cholesterol + H+ in the endoplasmic reticulum. MAR03741 (EC 3.1.1.13), encoded by LIPA or CEL. Closed in the default model.
- 10,13,16-docosatrienoyl-CoA + cholesterol => cholesterol-ester-10,13,16-docosa + CoA in the endoplasmic reticulum. MAR03683 (EC 2.3.1.26), encoded by SOAT1 or SOAT2. Closed in the default model.